Fructose and mannose metabolism - Psychrobacter sp. KFRI-CH2-11
KEGG pathway psyk00051
Organism: Psychrobacter sp. KFRI-CH2-11 (Prokaryotes > Bacteria > other Gammaproteobacteria > Psychrobacter)
Derived from the reference map by orthology, which does not show that the pathway is active here.
Class: Metabolism > Carbohydrate metabolism

Reactions
  D-Mannose 6-phosphate <=> D-Mannose 1-phosphate (R01818, EC 5.4.2.8). Catalysed by phosphomannomutase: AADH33_12270; phosphomannomutase / phosphoglucomutase: AADH33_09720.
  D-Fructose 1,6-bisphosphate => D-Fructose 6-phosphate. D-Fructose 1,6-bisphosphate + H2O <=> D-Fructose 6-phosphate + Orthophosphate (R00762, EC 3.1.3.11). Catalysed by fructose-1,6-bisphosphatase I: AADH33_09950.
  D-Fructose 1,6-bisphosphate <=> D-Glyceraldehyde 3-phosphate. D-Fructose 1,6-bisphosphate <=> Glycerone phosphate + D-Glyceraldehyde 3-phosphate (R01068, EC 4.1.2.13). Catalysed by fructose-bisphosphate aldolase, class I: AADH33_12470; fructose-bisphosphate aldolase, class II: fba (AADH33_03810).
  D-Glyceraldehyde 3-phosphate <=> Glycerone phosphate (R01015, EC 5.3.1.1). Catalysed by triosephosphate isomerase (TIM): tpiA (AADH33_12595).
  D-Fructose 1-phosphate <=> Glycerone phosphate + D-Glyceraldehyde (R02568, EC 4.1.2.13). Catalysed by fructose-bisphosphate aldolase, class I: AADH33_12470; fructose-bisphosphate aldolase, class II: fba.
